Path2Models BMID000000140579: Histidine metabolism
Organism: Acidiphilium multivorum (strain DSM 11245 / JCM 8867 / AIU301)
20 reactions and 32 genes.
The model assigns no subsystems; reactions are grouped by the KEGG pathway of their KEGG reaction, so a group may be only a fragment of its pathway. Arrows are two-way because the pipeline did not curate directions.

reaction | equation | compartment | EC | gene rule | PMID
4-imidazolone-5-propanoate amidohydrolase | H(+) + H2O + 4-Imidazolone-5-propanoate <=> H(+) + N-formimidoyl-L-glutamate(1-) | intracellular | 3.5.2.7 | ACMV_17910 or MetaCyc_GI8V_1820_MONOMER | -
N-Formimino-L-glutamate formiminohydrolase | H2O + N-formimidoyl-L-glutamate(1-) <=> formamide + L-glutamate | intracellular | 3.5.3.8 | ACMV_17930 or MetaCyc_GI8V_3152_MONOMER | -
5-Amino-2-oxopentanoate:2-oxoglutarate aminotransferase | 3-(imidazol-4-yl)-2-oxopropyl phosphate(2-) + L-glutamate <=> L-histidinol phosphate(1-) + 2-oxoglutarate | intracellular | 2.6.1.9 | ACMV_05340 or MetaCyc_GI8V_543_MONOMER | -
R00270 | H(+) + H2O + 4-oxoglutaramate <=> H(+) + NH4(+) + 2-oxoglutarate | intracellular | - | - | -
L-histidine ammonia-lyase (urocanate-forming) | NH4(+) + trans-urocanate <=> L-histidine zwitterion | intracellular | 4.3.1.3 | ACMV_17920 or MetaCyc_GI8V_1821_MONOMER | -
L-histidinal:NAD+ oxidoreductase | H2O + L-histidinal + NAD(+) <=> 2 H(+) + NADH(2-) + L-histidine zwitterion | intracellular | 1.1.1.23 | ACMV_30220 or MetaCyc_GI8V_3073_MONOMER | -
L-Histidinol:NAD+ oxidoreductase | H(+) + NADH(2-) + L-histidinal <=> L-histidinol(1+) + NAD(+) | intracellular | 1.1.1.23 | ACMV_30220 or MetaCyc_GI8V_3073_MONOMER | -
L-Histidinol-phosphate phosphohydrolase | L-histidinol(1+) + phosphate <=> L-histidinol phosphate(1-) + H2O | intracellular | 3.1.3.15 | MetaCyc_GI8V_1481_MONOMER | -
N-Methylhistamine:oxygen oxidoreductase (deaminating) (copper-containing) | H2O + N(tele)-methylhistaminium + dioxygen <=> NH4(+) + hydrogen peroxide + 1-methylimidazole-4-acetaldehyde | intracellular | 1.4.3.4 | ACMV_22140 | -
N-Formimino-L-glutamate iminohydrolase | H2O + N-formimidoyl-L-glutamate(1-) <=> N-formyl-L-glutamate(2-) + NH4(+) | intracellular | 3.5.3.13 | MetaCyc_GI8V_1819_MONOMER | -
N-Formyl-L-glutamate amidohydrolase | formate + L-glutamate <=> N-formyl-L-glutamate(2-) + H2O | intracellular | 3.5.1.68 | MetaCyc_GI8V_1822_MONOMER or MetaCyc_GI8V_1825_MONOMER | -
R04558 | H(+) + D-erythro-1-(imidazol-4-yl)glycerol 3-phosphate(2-) + 5-amino-1-(5-phospho-D-ribosyl)imidazole-4-carboxamide(2-) + L-glutamate <=> 5-[(5-phospho-1-deoxy-D-ribulos-1-ylimino)methylamino]-1-(5-phospho-D-ribosyl)imidazole-4-carboxamide + L-glutamine zwitterion | intracellular | 2.4.2.-, 4.1.3.- | ACMV_14640 or ACMV_14610 or MetaCyc_GI8V_1482_MONOMER or MetaCyc_GI8V_1485_MONOMER | -
N-(5'-Phospho-D-ribosylformimino)-5-amino-1- (5''-phospho-D-ribosyl)-4-imidazolecarboxamide ketol-isomerase | 1-(5-phospho-D-ribosyl)-5-[(5-phospho-D-ribosylamino)methylideneamino]imidazole-4-carboxamide(4-) <=> 5-[(5-phospho-1-deoxy-D-ribulos-1-ylimino)methylamino]-1-(5-phospho-D-ribosyl)imidazole-4-carboxamide | intracellular | 5.3.1.16 | ACMV_14630 or MetaCyc_GI8V_1484_MONOMER | -
5-Formiminotetrahydrofolate:L-glutamate N-formiminotransferase | L-glutamate + 5-formimidoyltetrahydrofolate(2-) <=> N-formimidoyl-L-glutamate(1-) + (6S)-5,6,7,8-tetrahydrofolate | intracellular | 2.1.2.5, 4.3.1.4 | ACMV_17930 | -
4,5-Dihydro-4-oxo-5-imidazolepropanoate hydro-lyase | H(+) + 4-Imidazolone-5-propanoate <=> H(+) + H2O + trans-urocanate | intracellular | 4.2.1.49 | ACMV_17940 or MetaCyc_GI8V_1823_MONOMER | -
1-(5-phospho-D-ribosyl)-ATP:diphosphate phospho-alpha-D-ribosyl-transferase | ATP + 5-phosphoribosyl diphosphate <=> diphosphate(3-) + 1-(5-phospho-D-ribosyl)-ATP | intracellular | 2.4.2.17 | ACMV_30230 or ACMV_31170 or MetaCyc_GI8V_3169_MONOMER or MetaCyc_GI8V_3074_MONOMER | -
Phosphoribosyl-ATP pyrophosphohydrolase | H(+) + diphosphate(3-) + 1-(5-phosphoribosyl)-5'-AMP <=> 1-(5-phospho-D-ribosyl)-ATP + H2O | intracellular | 3.6.1.31 | ACMV_14650 or MetaCyc_GI8V_1486_MONOMER | -
D-erythro-1-(Imidazol-4-yl)glycerol 3-phosphate hydro-lyase | 3-(imidazol-4-yl)-2-oxopropyl phosphate(2-) + H2O <=> D-erythro-1-(imidazol-4-yl)glycerol 3-phosphate(2-) | intracellular | 4.2.1.19 | ACMV_14600 or MetaCyc_GI8V_1481_MONOMER | -
1-(5-phospho-D-ribosyl)-AMP 1,6-hydrolase | 1-(5-phospho-D-ribosyl)-5-[(5-phospho-D-ribosylamino)methylideneamino]imidazole-4-carboxamide(4-) <=> 1-(5-phosphoribosyl)-5'-AMP + H2O | intracellular | 3.5.4.19 | ACMV_25190 or MetaCyc_GI8V_2559_MONOMER | -
R04282 | H(+) + H2O + 4-Imidazolone-5-propanoate <=> H(+) + formyl-isoglutamine | intracellular | - | - | -

Genes: ACMV_17930, MetaCyc_GI8V_3152_MONOMER, ACMV_17910, MetaCyc_GI8V_1820_MONOMER, ACMV_17940, MetaCyc_GI8V_1823_MONOMER, ACMV_17920, MetaCyc_GI8V_1821_MONOMER, ACMV_22140, ACMV_30230, ACMV_31170, MetaCyc_GI8V_3169_MONOMER, MetaCyc_GI8V_3074_MONOMER, ACMV_30220, MetaCyc_GI8V_3073_MONOMER, ACMV_05340, MetaCyc_GI8V_543_MONOMER, ACMV_14600, MetaCyc_GI8V_1481_MONOMER, ACMV_14630, MetaCyc_GI8V_1484_MONOMER, ACMV_25190, MetaCyc_GI8V_2559_MONOMER, ACMV_14650, MetaCyc_GI8V_1486_MONOMER, ACMV_14640, ACMV_14610, MetaCyc_GI8V_1482_MONOMER, MetaCyc_GI8V_1485_MONOMER, MetaCyc_GI8V_1822_MONOMER, MetaCyc_GI8V_1825_MONOMER, MetaCyc_GI8V_1819_MONOMER